Ascorbate and aldarate metabolism in Escherichia coli 2851500
Subsystem of AGORA2 Escherichia coli 2851500, a genome-scale metabolic model of Escherichia coli 2851500, version 2.01. It holds 8 reactions and 11 genes.

1. 2-Dehydro-3-deoxy-L-arabinonate hydro-lyase, EC 4.2.1.43
   2-Dehydro-3-deoxy-L-pentonate -> 2,5-Dioxopentanoate + H2O  (cytosol)
   Genes: EC2851500_RS12230 or WP_000048190.1
   MetaNetX MNXR7131

2. L-ascorbate 6-phosphate lactonase, EC 3.1.1.-
   L-ascorbate-6-phosphate + H2O -> 3-keto-L-gulonate-6-phosphate + H+  (cytosol)
   Genes: EC2851500_RS24645
   MetaNetX MNXR68413

3. galactarate dehydratase, EC 4.2.1.42
   D-Galactarate -> 5-Dehydro-4-deoxy-D-glucarate + H2O  (cytosol)
   Genes: WP_000699447.1 or EC2851500_RS12170 or WP_001226604.1 or EC2851500_RS22205
   MetaNetX MNXR2498

4. 5-dehydro-4-deoxyglucarate aldolase, EC 4.1.2.20
   5-Dehydro-4-deoxy-D-glucarate -> 2-Hydroxy-3-oxopropanoate + Pyruvate  (cytosol)
   Genes: EC2851500_RS18930
   MetaNetX MNXR2674

5. 2-dehydro-3-deoxyglucarate aldolase (EC 4.1.2.20)
   2-Hydroxy-3-oxopropanoate + Pyruvate <-> 2-Dehydro-3-deoxy-D-glucarate  (cytosol)
   Genes: EC2851500_RS18930
   MetaNetX MNXR6097

6. glucarate dehydratase, EC 4.2.1.40
   D-glucarate(2-) -> 5-Dehydro-4-deoxy-D-glucarate + H2O  (cytosol)
   Genes: EC2851500_RS16220 or WP_000098237.1
   MetaNetX MNXR2675

7. D-glucarate hydro-lyase, EC 4.2.1.40
   D-glucarate(2-) -> 2-Dehydro-3-deoxy-D-glucarate + H2O  (cytosol)
   Genes: WP_000098237.1 or EC2851500_RS16220
   MetaNetX MNXR17798

8. L-Gulono-1,4-lactone lactonohydrolase
   L-gulono-1,4-lactone + H2O <-> L-gulonate + H+  (cytosol)
   Genes: WP_000635545.1